Fructose and mannose metabolism in Streptococcus pneumoniae GA44500
Subsystem of AGORA2 Streptococcus pneumoniae GA44500, a genome-scale metabolic model of Streptococcus pneumoniae GA44500, version 2.01. It holds 7 reactions and 7 genes.

reaction | equation | compartment | EC | gene rule | PMID
FBA2: D-Fructose 1-Phosphate D-Glyceraldehyde-3-Phosphate-Lyase | D-Fructose 1-phosphate <=> Dihydroxyacetone phosphate + D-Glyceraldehyde | cytosol | 4.1.2.13 | SPAR85_RS06985 | -
FCLPA: L-fuculose 1-phosphate aldolase | L-Fuculose 1-phosphate <=> Dihydroxyacetone phosphate + (S)-lactaldehyde | cytosol | 4.1.2.17 | SPAR85_RS14655 | -
FCI: L-fucose isomerase | L-fucose <=> L-fuculose | cytosol | 5.3.1.25 | SPAR85_RS14615 | -
FCLK: L-fuculokinase | ATP + L-fuculose => ADP + L-Fuculose 1-phosphate + H+ | cytosol | 2.7.1.51 | SPAR85_RS14660 | -
HEX7: Hexokinase (D-Fructose:ATP) | ATP + D-Fructose => ADP + D-Fructose 6-phosphate + H+ | cytosol | 2.7.1.1, 2.7.1.4 | SPAR85_RS12295 | -
MAN6PI: Mannose-6-Phosphate Isomerase | D-Mannose 6-phosphate <=> D-Fructose 6-phosphate | cytosol | 5.3.1.8 | SPAR85_RS07565 | -
MANA4: Alpha-galactosidase (EC 3.2.1.22) | H2O + mannotriose (beta-1,4) <=> D-Galactose + Melibiose | cytosol | 3.2.1.22 | SPAR85_RS13225 | -